Proteus_mirabilis_HI4320_SEED_model (emmamglass/reconstructor): Taurine and hypotaurine metabolism
Organism: Proteus mirabilis HI4320
4 reactions and 4 genes.
The model file names no subsystems; reactions are grouped by the subsystem or pathway that their identifiers have in BiGG, VMH, KEGG or MetaCyc, so a group may be only a fragment of its pathway.

1. ATP:acetate phosphotransferase (rxn00225_c0), EC 2.7.2.1, 2.7.2.15
   ATP + Acetate <-> ADP + Acetylphosphate  (cytosol_0)
   Genes: fig|529507.6.peg.1721

2. acetyl CoA phosphate acetyltransferase (rxn00173_c0), EC 2.3.1.8
   Phosphate + Acetyl-CoA <-> CoA + Acetylphosphate  (cytosol_0)
   Genes: fig|529507.6.peg.1722

3. L-arginine:taurine amidinotransferase (rxn14301_c0), EC 2.1.4.1
   L-Arginine + Taurine <-> Ornithine + Taurocyamine  (cytosol_0)
   Genes: fig|529507.6.peg.6

4. Taurine:2-oxoglutarate aminotransferase (rxn01233_c0), EC 2.6.1.55
   2-Oxoglutarate + Taurine <-> L-Glutamate + Sulfoacetaldehyde  (cytosol_0)
   Genes: fig|529507.6.peg.3250

Genes: fig|529507.6.peg.1721, fig|529507.6.peg.6, fig|529507.6.peg.1722, fig|529507.6.peg.3250